A KEGG organism pathway
Organism: Methanothermobacter sp. EMTCatA1 (Prokaryotes > Archaea > Methanobacteriota > Methanothermobacter)
The steps and any description are KEGG's general ones. This genome's genes are matched to them by orthology.

## Genes
  rpsA (tca_01262): 30S Ribosomal protein S1 [K03237]
  tca_01715: hypothetical protein [K03238]
  selB (tca_00241): Selenocysteine-specific elongation factor [K03242]
  tca_01230: tRNA-Met [K14230]
  tca_01247: tRNA-Met [K14230]
  dnaK (tca_01245): Chaperone protein DnaK [K04043]
  groL_1 (tca_00198): 60 kDa chaperonin [K04077; EC 5.6.1.7]
  groL_2 (tca_00761): 60 kDa chaperonin [K04077; EC 5.6.1.7]

This pathway is Integrated stress response (ISR) signaling pathway - Methanothermobacter sp. EMTCatA1.
KEGG pathway mete04156
Class: Cellular Processes > Cell growth and death
